Reactions with no subsystem in Cloacibacterium normanense (part 2 of 2)
Subsystem of 237258.0 (lanl/friendlyNets), a genome-scale metabolic model of Cloacibacterium normanense. It holds 220 reactions and 167 genes.

reaction | equation | compartment | EC | gene rule | PMID
11-methyl-3-hydroxy-dodecanoyl-ACP hydro-lyase | 11-methyl-3-hydroxy-dodecanoyl-ACP <-> 11-methyl-trans-dodec-2-enoyl-ACP + H2O | cytosol | 4.2.1.0 | EB819_RS06965 | -
11-methyl-trans-dodec-2-enoyl-ACP:NAD+ oxidoreductase (A-specific) | NADH + H+ + 11-methyl-trans-dodec-2-enoyl-ACP -> 11-methyl-dodecanoyl-ACP + NAD | cytosol | 1.3.1.0 | EB819_RS06120 or EB819_RS05225 | -
guanylate kinase (GMP:dATP) | H+ + dATP + GMP <-> GDP + dADP | cytosol | - | gmk | -
RNA transcription | -> RNA transcription | cytosol | - | (rpoB or rpoC) and rnpA and rnc and EB819_RS05245 and EB819_RS12655 and (rpoB or rpoC) and nusA and mnmC2 | -
3-hydroxyacyl-[acyl-carrier-protein] dehydratase (n-C12:1) | (R)-3-hydroxy-cis-dodec-5-enoyl-[acyl-carrier protein] <-> trans-3-cis-5-dodecenoyl-[acyl-carrier protein] + H2O | cytosol | 4.2.1.61 | EB819_RS06965 | -
murein D,D-carboxypeptidase (murein5p4p) (periplasm) | two linked disacharide pentapeptide and tetrapeptide murein units (uncrosslinked, middle of chain) + H2O <-> D-Alanine + two linked disacharide tetrapeptide murein units (uncrosslinked, middle of chain) | cytosol | 3.4.16.4 | WP_245993207.1 or dacB | -
UDP-N-acetylmuramoyl-L-alanyl-D-gamma-glutamyl-meso-2,6-diaminopimelate-D-alanine L,D-carboxypeptidase | UDP-N-acetylmuramoyl-L-alanyl-D-gamma-glutamyl-meso-2,6-diaminopimelate-D-alanine + H2O <-> UDP-N-acetylmuramoyl-L-alanyl-D-gamma-glutamyl-meso-2-6-diaminopimelate + D-Alanine | cytosol | - | EB819_RS11250 | -
murein D,D-carboxypeptidase (murein5px4p) (periplasm) | two disacharide linked murein units, pentapeptide crosslinked tetrapeptide (A2pm->D-ala) (middle of chain) + H2O <-> D-Alanine + two disacharide linked murein units, tetrapeptide corsslinked tetrapeptide (A2pm->D-ala) (middle of chain) | cytosol | 3.4.16.4 | WP_245993207.1 or dacB | -
murein D,D-endopeptidase (murein4px4p) (periplasm) | two disacharide linked murein units, tetrapeptide corsslinked tetrapeptide (A2pm->D-ala) (middle of chain) + H2O <-> two linked disacharide tetrapeptide murein units (uncrosslinked, middle of chain) | cytosol | - | WP_245993207.1 or dacB | -
14-methyl-3-hydroxy-hexa-decanoyl-ACP hydro-lyase | 14-methyl-3-hydroxy-hexa-decanoyl-ACP <-> 14-methyl-trans-hexa-dec-2-enoyl-ACP + H2O | cytosol | 4.2.1.0 | EB819_RS06965 | -
14-methyl-trans-hexa-dec-2-enoyl-ACP:NAD+ oxidoreductase (A-specific) | NADH + H+ + 14-methyl-trans-hexa-dec-2-enoyl-ACP -> 14-methyl-hexa-decanoyl-ACP + NAD | cytosol | 1.3.1.0 | EB819_RS06120 or EB819_RS05225 | -
aldehyde dehydrogenase (aminoacetaldehyde, NAD) | Aminoacetaldehyde + H2O + NAD -> NADH + Glycine + 2 H+ | cytosol | - | EB819_RS02860 or EB819_RS04915 | -
Acetyl-CoA:maltose O-acetyltransferase | Acetyl-CoA + Maltose -> Acetyl-maltose + CoA | cytosol | 2.3.1.79 | EB819_RS08540 or EB819_RS12235 | -
aminopeptidase | Ala-Leu + H2O -> L-Leucine + L-Alanine | cytosol | 3.4.13.18 | map or EB819_RS06915 or EB819_RS06915 | -
15-methyl-3-hydroxy-hexa-decanoyl-ACP hydro-lyase | 15-methyl-3-hydroxy-hexa-decanoyl-ACP <-> H2O + 15-methyl-trans-hexa-dec-2-enoyl-ACP | cytosol | 4.2.1.0 | EB819_RS06965 | -
15-methyl-trans-hexa-dec-2-enoyl-ACP:NAD+ oxidoreductase (A-specific) | 15-methyl-trans-hexa-dec-2-enoyl-ACP + NADH + H+ -> 15-methyl-hexa-decanoyl-ACP + NAD | cytosol | 1.3.1.0 | EB819_RS06120 or EB819_RS05225 | -
FACOAL170(anteiso) | fa12 + ATP + CoA -> fa12coa + PPi + AMP | cytosol | 6.2.1.3 | EB819_RS00555 or EB819_RS04805 | -
Protein biosynthesis | -> Protein biosynthesis | cytosol | - | (hisS and lysS and metG and rpsR and cysS and rplJ and rplB and rpmA and rpmD and rplR and rpsB and rpsU and rpsN and rplT and thrS and rpsM and rpsI and aspS and rplP and rpmF and rpmI and rpsS and rpsJ and rplM and rplC and EB819_RS08715 and tyrS and argS and rplN and rpmH and rplI and trpS and rplW and rplE and ileS and rplO and rplS and rplD and EB819_RS00380 and rpmG and alaS and rpsC and fmt and rpsT and rpsQ and EB819_RS08770 and rplA and rplF and asnS and rpsH and rpsF and ykgO and rpsG and pheT and rpsO and rpsE and rplQ and rpsD and gltX and EB819_RS09640 and rpmB and rpsL and pheS and rpsK and rplV and serS and rpmC and rplU and rplX) or tilS or EB819_RS11085 or rplK or rplL | -
polyphosphate kinase | ATP + Phosphate <-> ADP + PPi | cytosol | 2.7.4.1 | ppk1 | -
dTDP-6-deoxy-L-mannose:NADP+ 4-oxidoreductase | GDP-L-rhamnose + NADP <-> GDP-4-oxo-L-rhamnose + NADPH + H+ | cytosol | 1.1.1.133 | rfbD | -
aldehyde dehydrogenase (glyoxylate, NAD) | H2O + NAD + Glyoxalate <-> Oxalate + NADH + 2 H+ | cytosol | - | EB819_RS02860 or EB819_RS04915 | -
isohexadecanoyl-Diacylglycerol kinase | 1,2-Diisohexadecanoyl-sn-glycerol + ATP -> ADP + 1,2-diisohexadecanoyl-sn-glycerol 3-phosphate | cytosol | 2.7.1.107 | EB819_RS05335 | -
isohexadecanoyl-phosphatidate cytidylyltransferase | 1,2-diisohexadecanoyl-sn-glycerol 3-phosphate + CTP -> PPi + H+ + CDP-1,2-diisohexadecanoylglycerol | cytosol | 2.7.7.41 | EB819_RS12005 | -
diacylglycerol kinase (n-C18:0) | 1,2-Diacyl-sn-glycerol dioctadecanoyl + ATP -> ADP + 1,2-dioctadecanoyl-sn-glycerol 3-phosphate | cytosol | 2.7.1.107 | EB819_RS05335 | -
CDP-diacylglycerol synthetase (n-C18:0) | 1,2-dioctadecanoyl-sn-glycerol 3-phosphate + CTP -> CDP-1,2-dioctadecanoylglycerol + PPi + H+ | cytosol | 2.7.7.41 | EB819_RS12005 | -
fatty-acid--CoA ligase (hexadecenoate), peroxisomal | ATP + CoA + hexadecenoate -> Hexadecenoyl-CoA + PPi + AMP | cytosol | - | EB819_RS00555 or EB819_RS04805 | -
1-octadec-7-enoyl-sn-glycerol 3-phosphate O-acyltransferase (n-C18:1) | Octadecenoyl-ACP + 1-octadec-11-enoyl-sn-glycerol 3-phosphate + H+ -> ACP + 1,2-dioctadec-11-enoyl-sn-glycerol 3-phosphate | cytosol | 2.3.1.51 | EB819_RS00490 | -
isoheptadecanoyl-Diacylglycerol kinase | 1,2-Diisoheptadecanoyl-sn-glycerol + ATP <-> 1,2-diisoheptadecanoyl-sn-glycerol 3-phosphate + ADP | cytosol | 2.7.1.107 | EB819_RS05335 | -
isoheptadecanoyl-phosphatidate cytidylyltransferase | CTP + 1,2-diisoheptadecanoyl-sn-glycerol 3-phosphate -> PPi + H+ + CDP-1,2-diisoheptadecanoylglycerol | cytosol | 2.7.7.41 | EB819_RS12005 | -
3-hydroxyacyl-[acyl-carrier-protein] dehydratase (n-C18:0) | R-3-Hydroxyoctadecanoyl-acyl-carrierprotein- <-> trans-octadec-2-enoyl-[acyl-carrier protein] + H2O | cytosol | 4.2.1.61 | EB819_RS06965 | -
enoyl-[acyl-carrier-protein] reductase (NADH) (n-C18:0) | NADH + H+ + trans-octadec-2-enoyl-[acyl-carrier protein] <-> Octadecanoyl-ACP + NAD | cytosol | 1.3.1.9 | EB819_RS06120 or EB819_RS05225 | -
teichuronic acid (n=45), unlinked, GalNAc-GlcA repeated | 45 UDP-N-acetyl-D-galactosamine + 45 UDPglucuronate <-> teichuronic acid (GlcA + GalNac, 45 repeating unit) + 45 UDP + 45 UMP | cytosol | - | EB819_RS00370 | -
10-methyl-3-hydroxy-dodecanoyl-ACP hydro-lyase | 10-methyl-3-hydroxy-dodecanoyl-ACP <-> 10-methyl-trans-dodec-2-enoyl-ACP + H2O | cytosol | 4.2.1.0 | EB819_RS06965 | -
10-methyl-trans-dodec-2-enoyl-ACP:NAD+ oxidoreductase (A-specific) | NADH + H+ + 10-methyl-trans-dodec-2-enoyl-ACP -> 10-methyl-dodecanoyl-ACP + NAD | cytosol | 1.3.1.0 | EB819_RS06120 or EB819_RS05225 | -
3-Oxooctodecanoyl-ACP:malonyl-[acyl-carrier-protein] C-acyltransferase (decarboxylating) | hexadecanoyl-acp + Malonyl-acyl-carrierprotein- -> CO2 + ACP + 3-Oxooctodecanoyl-ACP | cytosol | 2.3.1.0 | fabF | -
3-Hydroxyoctodecanoyl-ACP:NADP+ oxidoreductase | 3-Oxooctodecanoyl-ACP + NADPH + H+ <-> 3-Hydroxyoctodecanoyl-ACP + NADP | cytosol | 1.1.1.0 | fabG | -
trans-Octodec-2-enoyl-ACP hydro-lyase | 3-Hydroxyoctodecanoyl-ACP <-> trans-Octodec-2-enoyl-ACP + H2O | cytosol | 4.2.1.0 | EB819_RS06965 | -
isopentadecanoyl-lipoteichoic acid synthesis (n=24), linked, N-acetylglucosamine substituted | Isopentadecanoyllipoteichoic acid (n=24), linked, unsubstituted + 24 UDP-N-acetylglucosamine <-> Isopentadecanoyllipoteichoic acid (n=24), linked, N-acetyl-D-glucosamine + 24 UDP | cytosol | 2.7.8.- | WP_069800216.1 | -
anteisopentadecanoyl-Diacylglycerol kinase | 1,2-Dianteisopentadecanoyl-sn-glycerol + ATP <-> ADP + 1,2-dianteisopentadecanoyl-sn-glycerol 3-phosphate | cytosol | 2.7.1.107 | EB819_RS05335 | -
anteisopentadecanoyl-phosphatidate cytidylyltransferase | 1,2-dianteisopentadecanoyl-sn-glycerol 3-phosphate + CTP -> PPi + H+ + CDP-1,2-dianteisopentadecanoylglycerol | cytosol | 2.7.7.41 | EB819_RS12005 | -
D-mannose-6-phosphate aldose-ketose-isomerase | D-mannose-6-phosphate <-> D-fructose-6-phosphate | cytosol | 5.3.1.8 | EB819_RS00195 | -
D-glucose-6-phosphate aldose-ketose-isomerase | D-glucose-6-phosphate <-> D-fructose-6-phosphate | cytosol | 5.3.1.9 | pgi | -
FACOAL140(ISO) | fa1 + ATP + CoA -> fa1coa + PPi + AMP | cytosol | 6.2.1.3 | EB819_RS00555 or EB819_RS04805 | -
9-methyl-trans-dec-2-enoyl-ACP:NAD+ oxidoreductase (A-specific) | 9-methyl-trans-dec-2-enoyl-ACP + NADH + H+ -> 9-methyl-decanoyl-ACP + NAD | cytosol | 1.3.1.0 | EB819_RS06120 or EB819_RS05225 | -
4-methyl-trans-pent-2-enoyl-ACP:NAD+ oxidoreductase (A-specific) | 4-methyl-trans-pent-2-enoyl-ACP + NADH + H+ -> 4-methyl-pentanoyl-ACP + NAD | cytosol | 1.3.1.0 | EB819_RS06120 or EB819_RS05225 | -
12-methyl-trans-tridec-2-enoyl-ACP:NAD+ oxidoreductase (A-specific) | 12-methyl-trans-tridec-2-enoyl-ACP + NADH + H+ -> 12-methyl-tridecanoyl-ACP + NAD | cytosol | 1.3.1.0 | EB819_RS06120 or EB819_RS05225 | -
Glycerone phosphate phosphohydrolase (alkaline optimum) | H2O + Glycerone-phosphate -> Glycerone + Phosphate | cytosol | 3.1.3.1, 3.1.3.2 | pafA | -
FACOAL170(ISO) | fa11 + ATP + CoA -> fa11coa + PPi + AMP | cytosol | 6.2.1.3 | EB819_RS00555 or EB819_RS04805 | -
4-methyl-3-hydroxy-hexanoyl-ACP hydro-lyase | 4-methyl-3-hydroxy-hexanoyl-ACP <-> 4-methyl-trans-hex-2-enoyl-ACP + H2O | cytosol | 4.2.1.0 | EB819_RS06965 | -
4-methyl-trans-hex-2-enoyl-ACP:NAD+ oxidoreductase (A-specific) | NADH + H+ + 4-methyl-trans-hex-2-enoyl-ACP -> 4-methyl-hexanoyl-ACP + NAD | cytosol | 1.3.1.0 | EB819_RS06120 or EB819_RS05225 | -
stearoyl-lipoteichoic acid synthesis (n=24), linked, N-acetylglucosamine substituted | Stearoyllipoteichoic acid (n=24), linked, unsubstituted + 24 UDP-N-acetylglucosamine <-> Stearoyllipoteichoic acid (n=24), linked, N-acetyl-D-glucosamine + 24 UDP | cytosol | 2.7.8.- | WP_069800216.1 | -
FACOAL150(ISO) | fa3 + ATP + CoA -> fa3coa + PPi + AMP | cytosol | 6.2.1.3 | EB819_RS00555 or EB819_RS04805 | -
3-Hydroxy-2-methylpropanoate:NAD+ oxidoreductase | 3-Hydroxyisobutyrate + NAD <-> 3-Oxo-2-methylpropanoate + NADH + H+ | cytosol | 1.1.1.31 | EB819_RS09415 | -
Dihydrolipoamide:NAD+ oxidoreductase | NAD + Dihydrolipoamide <-> NADH + H+ + Lipoamide | cytosol | 1.8.1.4 | lpdA or lpdA or lpdA | -
isohexadecanoyl-lipoteichoic acid synthesis (n=24), linked, N-acetylglucosamine substituted | Isohexadecanoyllipoteichoic acid (n=24), linked, unsubstituted + 24 UDP-N-acetylglucosamine <-> Isohexadecanoyllipoteichoic acid (n=24), linked, N-acetyl-D-glucosamine + 24 UDP | cytosol | 2.7.8.- | WP_069800216.1 | -
murein D,D-endopeptidase (murein4px4px4p) (periplasm) | three disacharide linked murein units (tetrapeptide crosslinked tetrapeptide (A2pm->D-ala) & tetrapeptide corsslinked tetrapeptide (A2pm->D-ala)) (middle of chain) + H2O <-> three disacharide linked murein units (tetrapeptide crosslinked tetrapeptide (A2pm->D-ala), one uncrosslinked tetrapaptide) (middle of chain) | cytosol | - | WP_245993207.1 or dacB | -
diacylglycerol kinase (n-C12:0) | 1,2-Diacyl-sn-glycerol didodecanoyl + ATP -> ADP + 1,2-didodecanoyl-sn-glycerol 3-phosphate | cytosol | 2.7.1.107 | EB819_RS05335 | -
CDP-diacylglycerol synthetase (n-C12:0) | 1,2-didodecanoyl-sn-glycerol 3-phosphate + CTP -> CDP-1,2-didodecanoylglycerol + PPi + H+ | cytosol | 2.7.7.41 | EB819_RS12005 | -
8-methyl-trans-non-2-enoyl-ACP:NAD+ oxidoreductase (A-specific) | 8-methyl-trans-non-2-enoyl-ACP + NADH + H+ -> 8-methyl-nonanoyl-ACP + NAD | cytosol | 1.3.1.0 | EB819_RS06120 or EB819_RS05225 | -
Nitrogen:(NAD) oxidoreductase (N2O-forming) | N2 + H2O + NAD -> NADH + H+ + Nitrous oxide | cytosol | 1.7.99.6 | nosZ | -
Maltodextrin phosphorylase (maltohexaose) | Phosphate + Maltohexaose <-> Glucose-1-phosphate + Maltopentaose | cytosol | - | glgP | -
Maltodextrin phosphorylase (maltopentaose) | Maltopentaose + Phosphate <-> Glucose-1-phosphate + Maltotetraose | cytosol | - | glgP | -
1,4-alpha-glucan-branching enzyme | Phosphate + Glycogen <-> Glucose-1-phosphate + glycogen(n-1) | cytosol | - | glgP | -
glycogen synthase (ADPGlc) | glycogen(n-1) + ADPglucose <-> Glycogen + ADP | cytosol | 2.4.1.21 | EB819_RS02795 | -
3-hydroxyacyl-[acyl-carrier-protein] dehydratase (n-C14:1) | (R)-3-hydroxy-cis-myristol-7-eoyl-[acyl-carrier protein] <-> trans-3-cis-7-myristoleoyl-[acyl-carrier protein] + H2O | cytosol | 4.2.1.61 | EB819_RS06965 | -
Nomega,Nomega'-dimethyl-L-arginine dimethylamidohydrolase | NG,NG-Dimethyl-L-arginine + H2O -> (CH3)2NH + Citrulline | cytosol | 3.5.3.18 | EB819_RS12685 | -
myristoyl-lipoteichoic acid synthesis (n=24), linked, N-acetylglucosamine substituted | Myristoyllipoteichoic acid (n=24), linked, unsubstituted + 24 UDP-N-acetylglucosamine <-> Myristoyllipoteichoic acid (n=24), linked, N-acetyl-D-glucosamine + 24 UDP | cytosol | 2.7.8.- | WP_069800216.1 | -
protein-dithiol:NADP+ oxidoreductase | Protein dithiol + NADP <-> Protein disulfide + NADPH + H+ | cytosol | 1.8.1.8 | EB819_RS00295 | -
isotetradecanoyl-Diacylglycerol kinase | 1,2-Diisotetradecanoyl-sn-glycerol + ATP <-> ADP + 1,2-diisotetradecanoyl-sn-glycerol 3-phosphate | cytosol | 2.7.1.107 | EB819_RS05335 | -
isotetradecanoyl-phosphatidate cytidylyltransferase | 1,2-diisotetradecanoyl-sn-glycerol 3-phosphate + CTP -> PPi + H+ + CDP-1,2-diisotetradecanoylglycerol | cytosol | 2.7.7.41 | EB819_RS12005 | -
isotetradecanoyl-lipoteichoic acid synthesis (n=24), linked, N-acetylglucosamine substituted | Isotetradecanoyllipoteichoic acid (n=24), linked, unsubstituted + 24 UDP-N-acetylglucosamine <-> Isotetradecanoyllipoteichoic acid (n=24), linked, N-acetyl-D-glucosamine + 24 UDP | cytosol | 2.7.8.- | WP_069800216.1 | -
polyphosphate kinase | ATP + PPi + H+ <-> ADP + Triphosphate | cytosol | 2.7.4.1 | ppk1 | -
adenylate kinase (Inorganic triphosphate) | AMP + Triphosphate <-> ADP + PPi | cytosol | - | EB819_RS02465 | -
rxn42230_c0 | Reduced-Flavoproteins + 2 Cbi(II) + 2 ATP <-> Oxidized-Flavoproteins + 3 H+ + 2 Triphosphate + 2 Adenosyl cobinamide | cytosol | 2.5.1.17 | EB819_RS01335 | -
fatty-acid--CoA ligase (octadecenoate) | octadecenoate + ATP + CoA -> Octadecenoyl-CoA + PPi + AMP | cytosol | - | EB819_RS00555 or EB819_RS04805 | -
Nucleoside triphosphate pyrophosphorylase (dttp) | H2O + TTP -> PPi + 2 H+ + dTMP | cytosol | 3.6.1.- | mazG | -
diacylglycerol kinase (n-C14:0) | 1,2-Diacyl-sn-glycerol ditetradecanoyl + ATP -> ADP + 1,2-ditetradecanoyl-sn-glycerol 3-phosphate | cytosol | 2.7.1.107 | EB819_RS05335 | -
Amylomaltase (maltohexaose) | Maltose + Maltohexaose <-> Maltoheptaose + D-Glucose | cytosol | 2.4.1.25 | EB819_RS09135 | -
4-(phosphonooxy)threonine:NAD oxidoreductase | NAD + 4-(Phosphonooxy)-threonine -> NADH + CO2 + 3-Amino-2-oxopropyl phosphate | cytosol | 1.1.1.262 | pdxA | -
diacylglycerol kinase (n-C16:1) | 1,2-Diacyl-sn-glycerol dihexadec-9-enoyl + ATP -> ADP + 1,2-dihexadec-9-enoyl-sn-glycerol 3-phosphate | cytosol | 2.7.1.107 | EB819_RS05335 | -
CDP-diacylglycerol synthetase (n-C16:1) | 1,2-dihexadec-9-enoyl-sn-glycerol 3-phosphate + CTP -> PPi + H+ + CDP-1,2-dihexadec-9-enoylglycerol | cytosol | 2.7.7.41 | EB819_RS12005 | -
rxn04132 | 5-Hydroxyisourate + H2O -> CO2 + H+ + (R)-Allantoin | cytosol | - | - | -
rxn04133 | H2O + 5-Hydroxyisourate -> Allantoin + CO2 + H+ | cytosol | - | - | -
RXN-13329 | NH3 + Glyoxalate -> Iminoglycine + H2O | cytosol | - | - | -
rxn12008 | all-trans-Heptaprenyl diphosphate + Isopentenyldiphosphate -> PPi + H+ + Farnesylfarnesylgeraniol | cytosol | 2.5.1.- | - | -
LPS heptose kinase I (LPS core synthesis) | heptosyl-heptosyl-kdo2-lipidA + ATP -> phospho-heptosyl-heptosyl-kdo2-lipidA + ADP + 4 H+ | cytosol | - | - | -
heptosyltransferase III (LPS core synthesis) | ADP-L-glycero-D-manno-heptose + phospho-heptosyl-heptosyl-kdo2-lipidA -> ADP + heptosyl-phospho-heptosyl-heptosyl-kdo2-lipidA | cytosol | - | - | -
LPS heptose kinase II (LPS core synthesis) | heptosyl-phospho-heptosyl-heptosyl-kdo2-lipidA + ATP -> phospho-heptosyl-phospho-heptosyl-heptosyl-kdo2-lipidA + ADP + H+ | cytosol | - | - | -
3-deoxy-D-manno-octulosonic acid transferase III (LPS core biosynthesis) | CMP-KDO + phospho-heptosyl-phospho-heptosyl-heptosyl-kdo2-lipidA -> CMP + H+ + kdo-phospho-heptosyl-phospho-heptosyl-heptosyl-kdo2-lipidA | cytosol | - | - | -
rhamnosyltransferase I (LPS core biosynthesis) | kdo-phospho-heptosyl-phospho-heptosyl-heptosyl-kdo2-lipidA + 4 H+ + dTDP-rhamnose -> inner core oligosaccharide lipid A + dTDP | cytosol | - | - | -
glucosyltransferase I (LPS core synthesis) | UDP-glucose + inner core oligosaccharide lipid A -> UDP + 4 H+ + glucosyl-inner core oligosaccharide lipid A | cytosol | - | - | -
galactosyltransferase I (LPS core synthesis) | glucosyl-inner core oligosaccharide lipid A + UDP-glucose -> galactosyl-glucosyl-inner core oligosaccharide lipid A + UDP | cytosol | - | - | -
glucosyltransferase II (LPS core synthesis) | UDP-glucose + galactosyl-glucosyl-inner core oligosaccharide lipid A -> UDP + glucosyl-galactosyl-glucosyl-inner core oligosaccharide lipid A | cytosol | - | - | -
glucosyltransferase III (LPS core synthesis) | glucosyl-galactosyl-glucosyl-inner core oligosaccharide lipid A + UDP-glucose -> UDP + glucosyl-glucosyl-galactosyl-glucosyl-inner core oligosaccharide lipid A | cytosol | - | - | -
heptosyltransferase IV (LPS core synthesis) | glucosyl-glucosyl-galactosyl-glucosyl-inner core oligosaccharide lipid A + ADP-L-glycero-D-manno-heptose -> ADP + core oligosaccharide lipid A | cytosol | - | - | -
nitrite Reductase (Ubiquinole-8, periplasm) | 2 H2O + NH3 + 3 Ubiquinone-8 -> Nitrite + 2 H+ + 3 Ubiquinol-8 | cytosol | - | - | -
Biotin synthase | Dethiobiotin + H2O + ATP + 2 NAD + H2S -> 2 NADH + PPi + AMP + 3 H+ + BIOT | cytosol | - | - | -
Adenosine 3',5'-bisphosphate 3'-phosphohydrolase | H2O + Adenosine 3-5-bisphosphate -> Phosphate + AMP | cytosol | 3.1.3.7 | - | -
Thiosulfate:ferricytochrome-c oxidoreductase | 2 H+ + 2 Cytochrome c2+ + Tetrathionate -> 2 Cytochrome c3+ + 2 H2S2O3 | cytosol | 1.8.2.2 | - | -
O3-acetyl-L-serine:thiosulfate 2-amino-2-carboxyethyltransferase (reducing, L-cysteine-forming) | H2S2O3 + trdrd + O-Acetyl-L-serine -> Acetate + Sulfite + trdox + H+ + L-Cysteine | cytosol | 2.5.1.47, 2.5.1.49 | cysK | -
peptide-methionine:thioredoxin-disulfide S-oxidoreductase | Peptide-L-methionine + H2O + trdox <-> Peptide-L-methionine (R)-S-oxide + trdrd | cytosol | 1.8.4.12 | msrB | -
hydrogen peroxide reductase (thioredoxin) | H2O2 + trdrd -> 2 H2O + trdox | cytosol | 1.11.1.- | bcp | -
riboflavin synthase alpha chain | 5-Amino-6--5-phosphoribitylaminouracil + 4--1-D-Ribitylamino-5-aminouracil -> Phosphate + 2 6-7-Dimethyl-8--1-D-ribityllumazine | cytosol | - | - | -
3-oxoacyl-[acyl-carrier-protein] reductase | NADPH + H+ + 3-oxooctanoyl-acp -> 3-hydroxyoctanoyl-acp + NADP | cytosol | - | - | -
3-hydroxyacyl-[acyl-carrier-protein] dehydrase | 3-hydroxyoctanoyl-acp -> H2O + (2E)-Octenoyl-[acp] | cytosol | - | - | -
3-oxoacyl-[acyl-carrier-protein] reductase | NADPH + H+ + 3-oxodecanoyl-acp -> NADP + 3-hydroxydecanoyl-acp | cytosol | - | - | -
3-hydroxyacyl-[acyl-carrier-protein] dehydrase | 3-hydroxydecanoyl-acp -> H2O + (2E)-Decenoyl-[acp] | cytosol | - | - | -
GLYCOLALD-DEHYDROG-RXN | NAD + Glycolaldehyde -> NADH + Glycolate | cytosol | - | - | -
uridine phosphorylase | Phosphate + Deoxyuridine -> Uracil + Ribose 1-phosphate | cytosol | - | - | -
biotin-carboxyl-carrier-protein:carbon-dioxide ligase (ADP-forming) | H2CO3 + Holo-[carboxylase] + ATP -> Carboxybiotin-carboxyl-carrier protein + ADP + Phosphate + H+ | cytosol | 6.3.4.14 | accB and EB819_RS11985 and accC | -
Acetyl-CoA:carbon-dioxide ligase (ADP-forming) | Acetyl-CoA + Carboxybiotin-carboxyl-carrier protein -> Malonyl-CoA + Holo-[carboxylase] | cytosol | 6.4.1.2 | EB819_RS00185 and accD | -
quinone reductase | 2-Demethylmenaquinone 8 + NADH + H+ -> NAD + 2-Demethylmenaquinol 8 | cytosol | 1.6.5.2, 1.6.5.3 | EB819_RS07300 or EB819_RS01295 | -
fumarate reductase | Fumarate + 2-Demethylmenaquinol 8 -> Succinate + 2-Demethylmenaquinone 8 | cytosol | 1.3.99.1 | - | -